A KEGG organism pathway
Organism: Pieris rapae (cabbage white) (Eukaryotes > Animals > Insects > Lepidoptera)
Projected from a reference pathway through KEGG orthologs, so not all of it need apply to this organism.

Reactions
  Sulfate => Adenylyl sulfate. ATP + Sulfate <=> Diphosphate + Adenylyl sulfate (R00529, EC 2.7.7.4). Catalysed by 3'-phosphoadenosine 5'-phosphosulfate synthase: Papss (110997477).
  Adenylyl sulfate => 3'-Phosphoadenylyl sulfate. ATP + Adenylyl sulfate <=> ADP + 3'-Phosphoadenylyl sulfate (R00509, EC 2.7.1.25). Catalysed by 3'-phosphoadenosine 5'-phosphosulfate synthase: Papss.
  Hydrogen sulfide => L-Cysteine. O-Acetyl-L-serine + Hydrogen sulfide <=> L-Cysteine + Acetate (R00897, EC 2.5.1.47). Catalysed by cysteine synthase: 110998030, 110998794, 111003052.

Name of this pathway: Sulfur cycle - Pieris rapae (cabbage white)
KEGG pathway prap01320
Class: Pathway map
